Cardiolipin Biosynthesis CL(20:0/22:0/22:0/22:0) (SMP0082194, PW083210)

Organism: Arabidopsis thaliana
Category: Metabolic

Description
Cardiolipin (CL) is an important component of the inner mitochondrial membrane, and it is essential for the optimal function of numerous enzymes that are involved in mitochondrial energy metabolism (Wikipedia). Cardiolipin biosynthesis occurs mainly in the mitochondria. All membrane-localized enzymes are coloured dark green in the image. First, dihydroxyacetone phosphate (or glycerone phosphate) from glycolysis is used by the chloroplastic enzyme glycerol-3-phosphate dehydrogenase [NAD(+)] to synthesize sn-glycerol 3-phosphate. Second, the mitochondrial enzyme glycerol-3-phosphate acyltransferase esterifies an acyl-group to the sn-1 position of sn-glycerol 3-phosphate to form 1-acyl-sn-glycerol 3-phosphate (lysophosphatidic acid or LPA). Third, the enzyme 1-acyl-sn-glycerol-3-phosphate acyltransferase converts LPA into phosphatidic acid (PA or 1,2-diacyl-sn-glycerol 3-phosphate) by esterifying an acyl-group to the sn-2 position of the glycerol backbone. PA is then transferred to the inner mitochondrial membrane to continue cardiolipin synthesis. Fourth, magnesium-dependent phosphatidate cytidylyltransferase catalyzes the conversion of PA into CDP-diacylglycerol. Fifth, CDP-diacylglycerol--glycerol-3-phosphate 3-phosphatidyltransferase synthesizes phosphatidylglycerophosphate (PGP). Sixth, phosphatidylglycerophosphatase and protein-tyrosine phosphatase dephosphorylates PGP to form phosphatidylglycerol (PG). Last, cardiolipin synthase catalyzes the synthesis of cardiolipin by transferring a phosphatidyl group from a second CDP-diacylglycerol to PG. It requires a divalent metal cation cofactor.

Reactions
1. NADH + Dihydroxyacetone phosphate + Hydrogen Ion => NAD + Glycerol 3-phosphate; catalyst: Glycerol-3-phosphate dehydrogenase [NAD(+)], chloroplastic (DHAPRD)
2. Eicosanoyl-CoA + Glycerol 3-phosphate => Coenzyme A + LPA(20:0/0:0); catalyst: glycerol-3-phosphate acyltransferase 1 (GPAT1)
3. LPA(20:0/0:0) + Docosanoyl-CoA => Coenzyme A + PA(20:0/22:0); catalyst: 1-acyl-sn-glycerol-3-phosphate acyltransferase 3 (LPAT3)
4. Transport: PA(20:0/22:0) [Mitochondrial Outer Membrane] => PA(20:0/22:0) [Mitochondrial Inner Membrane]
5. Cytidine triphosphate + PA(20:0/22:0) => CDP-DG(20:0/22:0) + Pyrophosphate; catalyst: Phosphatidate cytidylyltransferase 1 (CDS1); EC 2.7.7.41
6. CDP-DG(20:0/22:0) + Glycerol 3-phosphate => Cytidine monophosphate + PGP(20:0/22:0); catalyst: CDP-diacylglycerol--glycerol-3-phosphate 3-phosphatidyltransferase 1, chloroplastic (PGP1); EC 2.7.8.5
7. Water + PGP(20:0/22:0) => PG(20:0/22:0) + Phosphate; catalyst: Putative dual specificity protein phosphatase DSP8 (AT2G35680)
8. PG(20:0/22:0) + CDP-DG(22:0/22:0) => Cytidine monophosphate + CL(20:0/22:0/22:0/22:0); catalyst: Cardiolipin synthase (CMP-forming), mitochondrial (CLS)

Linked pathways
Glycolysis via Dihydroxyacetone phosphate

Proteins
Cardiolipin synthase (CMP-forming), mitochondrial (CLS, Q93YW7); Phosphatidate cytidylyltransferase 1 (CDS1, O04928); 1-acyl-sn-glycerol-3-phosphate acyltransferase 3 (LPAT3, Q9SYC8); Putative dual specificity protein phosphatase DSP8 (AT2G35680, Q9ZQP1); glycerol-3-phosphate acyltransferase 1 (GPAT1, Q9SHJ5); CDP-diacylglycerol--glycerol-3-phosphate 3-phosphatidyltransferase 1, chloroplastic (PGP1, O80952); Glycerol-3-phosphate dehydrogenase [NAD(+)] 1, chloroplastic (DHAPRD, Q9SCX9)

Metabolites
CDP-DG(20:0/22:0); CDP-DG(22:0/22:0); CL(20:0/22:0/22:0/22:0); Coenzyme A; Cytidine monophosphate; Cytidine triphosphate; Dihydroxyacetone phosphate; Docosanoyl-CoA; Eicosanoyl-CoA; Glycerol 3-phosphate; Hydrogen Ion; LPA(20:0/0:0); NAD; NADH; PA(20:0/22:0); PG(20:0/22:0); PGP(20:0/22:0); Phosphate; Pyrophosphate; Water